AGORA 1.03 Slackia exigua ATCC 700122: Heme synthesis
Organism: Slackia exigua ATCC 700122
6 reactions and 7 genes.

1. Coproporphyrinogen Oxidase (O2 Required) (CPPPGO), EC 1.3.3.3
   Coproporphyrinogen III + 2 proton + O2 → 2 carbon dioxide + 2 Water + Protoporphyrinogen IX  (cytosol)
   Genes: g.2778.peg.1522 or g.2778.peg.31

2. Ferrochelatase, Cytosol (FCLTc)
   Fe2+ + Protoporphyrin → 2 proton + Protoheme  (cytosol)
   Genes: g.2778.peg.492

3. glutamate-1-semialdehyde aminotransferase (G1SAT), EC 5.4.3.8
   L-Glutamate 1-semialdehyde ⇌ 5-Amino-4-oxopentanoate  (cytosol)
   Genes: g.2778.peg.1169

4. Porphobilinogen Synthase (PPBNGS), EC 4.2.1.24
   2 5-Amino-4-oxopentanoate → 2 Water + proton + Porphobilinogen  (cytosol)
   Genes: g.2778.peg.1319

5. Hydroxymethylbilane Synthase (HMBS), EC 2.5.1.61, 4.3.1.8
   Water + 4 Porphobilinogen → Hydroxymethylbilane + 4 Ammonium  (cytosol)
   Genes: g.2778.peg.1526

6. Uroporphyrinogen-Iii Synthase (UPP3S), EC 4.2.1.75
   Hydroxymethylbilane → Water + Uroporphyrinogen III  (cytosol)
   Genes: g.2778.peg.1450